# Fatty acid metabolism - Neomonachus schauinslandi (Hawaiian monk seal) (part 2 of 2)
KEGG pathway nsu01212
Organism: Neomonachus schauinslandi (Hawaiian monk seal) (Eukaryotes > Animals > Mammals > Carnivora)
Projected from a reference pathway through KEGG orthologs, so not all of it need apply to this organism.

beta-Oxidation (module M00087, complete in this genome)
25) Butanoyl-CoA <=> Crotonoyl-CoA. Butanoyl-CoA + FAD <=> FADH2 + Crotonoyl-CoA (R01175, EC 1.3.3.6, 1.3.8.1, 1.3.8.7). Catalysed by acyl-CoA oxidase: ACOX3, ACOX1; butyryl-CoA dehydrogenase: ACADS; acyl-CoA dehydrogenase: ACADM; short-chain 2-methylacyl-CoA dehydrogenase: ACADSB.
26) Crotonoyl-CoA <=> (S)-3-Hydroxybutanoyl-CoA. (S)-3-Hydroxybutanoyl-CoA <=> Crotonoyl-CoA + H2O (R03026, EC 4.2.1.17). Catalysed by enoyl-CoA hydratase: ECHS1; enoyl-CoA hydratase / 3-hydroxyacyl-CoA dehydrogenase / 3,2-trans-enoyl-CoA isomerase: EHHADH; enoyl-CoA hydratase / long-chain 3-hydroxyacyl-CoA dehydrogenase: HADHA.
27) (S)-3-Hydroxybutanoyl-CoA <=> Acetoacetyl-CoA. (S)-3-Hydroxybutanoyl-CoA + NAD+ <=> Acetoacetyl-CoA + NADH + H+ (R01975, EC 1.1.1.35). Catalysed by 3-hydroxyacyl-CoA dehydrogenase: HADH; enoyl-CoA hydratase / 3-hydroxyacyl-CoA dehydrogenase / 3,2-trans-enoyl-CoA isomerase: EHHADH.
28) Acetoacetyl-CoA <=> Acetyl-CoA. 2 Acetyl-CoA <=> CoA + Acetoacetyl-CoA (R00238, EC 2.3.1.16, 2.3.1.9). Catalysed by acetyl-CoA C-acetyltransferase: ACAT2, ACAT1; acetyl-CoA acyltransferase 2: ACAA2; acetyl-CoA acyltransferase: HADHB; acetyl-CoA acyltransferase 1: ACAA1.

Fatty acid elongation in mitochondria (module M00085, complete in this genome)
1) Acyl-CoA + Acetyl-CoA => 3-Oxoacyl-CoA. Acyl-CoA + Acetyl-CoA <=> CoA + 3-Oxoacyl-CoA (R00391, EC 2.3.1.16). Catalysed by acetyl-CoA acyltransferase 2: ACAA2; acetyl-CoA acyltransferase: HADHB.
2) 3-Oxoacyl-CoA => (3S)-3-Hydroxyacyl-CoA. (3S)-3-Hydroxyacyl-CoA + NAD+ <=> 3-Oxoacyl-CoA + NADH + H+ (R01778, EC 1.1.1.211, 1.1.1.35). Catalysed by 3-hydroxyacyl-CoA dehydrogenase: HADH; enoyl-CoA hydratase / long-chain 3-hydroxyacyl-CoA dehydrogenase: HADHA.
3) (3S)-3-Hydroxyacyl-CoA => trans-2,3-Dehydroacyl-CoA. (3S)-3-Hydroxyacyl-CoA <=> trans-2,3-Dehydroacyl-CoA + H2O (R02685, EC 4.2.1.17). Catalysed by enoyl-CoA hydratase: ECHS1; enoyl-CoA hydratase / long-chain 3-hydroxyacyl-CoA dehydrogenase: HADHA.
4) trans-2,3-Dehydroacyl-CoA => Acyl-CoA. Acyl-CoA + NADP+ <=> trans-2,3-Dehydroacyl-CoA + NADPH + H+ (R07162, EC 1.3.1.38). Catalysed by mitochondrial enoyl-[acyl-carrier protein] reductase / trans-2-enoyl-CoA reductase: MECR.
5) From the substrate of step 1: Butanoyl-CoA + Acetyl-CoA <=> 3-Oxohexanoyl-CoA. Reaction R01177 (ACAT2, ACAT1, ACAA2, HADHB, ACAA1), as in step 24 of module M00087.
6) 3-Oxohexanoyl-CoA <=> (S)-Hydroxyhexanoyl-CoA. Reaction R04748 (HADH, EHHADH, HADHA), as in step 23 of module M00087.
7) (S)-Hydroxyhexanoyl-CoA <=> trans-Hex-2-enoyl-CoA. Reaction R04749 (ECHS1, EHHADH, HADHA), as in step 22 of module M00087.
8) trans-Hex-2-enoyl-CoA => Hexanoyl-CoA. trans-Hex-2-enoyl-CoA + NADPH + H+ <=> Hexanoyl-CoA + NADP+ (R06985, EC 1.3.1.38). Catalysed by mitochondrial enoyl-[acyl-carrier protein] reductase / trans-2-enoyl-CoA reductase: MECR.
9) Hexanoyl-CoA + Acetyl-CoA <=> 3-Oxooctanoyl-CoA. Reaction R04747 (ACAA2, HADHB, ACAA1), as in step 20 of module M00087.
10) 3-Oxooctanoyl-CoA <=> (S)-3-Hydroxyoctanoyl-CoA. Reaction R04745 (HADH, EHHADH, HADHA), as in step 19 of module M00087.
11) (S)-3-Hydroxyoctanoyl-CoA <=> trans-Oct-2-enoyl-CoA. Reaction R04746 (ECHS1, EHHADH, HADHA), as in step 18 of module M00087.
12) trans-Oct-2-enoyl-CoA => Octanoyl-CoA. Octanoyl-CoA + NADP+ <=> trans-Oct-2-enoyl-CoA + NADPH + H+ (R03776, EC 1.3.1.38). Catalysed by mitochondrial enoyl-[acyl-carrier protein] reductase / trans-2-enoyl-CoA reductase: MECR.
13) Octanoyl-CoA + Acetyl-CoA <=> 3-Oxodecanoyl-CoA. Reaction R03778 (ACAA2, HADHB, ACAA1), as in step 16 of module M00087.
14) 3-Oxodecanoyl-CoA <=> (S)-Hydroxydecanoyl-CoA. Reaction R04743 (HADH, EHHADH, HADHA), as in step 15 of module M00087.
15) (S)-Hydroxydecanoyl-CoA <=> trans-Dec-2-enoyl-CoA. Reaction R04744 (ECHS1, EHHADH, HADHA), as in step 14 of module M00087.
16) trans-Dec-2-enoyl-CoA => Decanoyl-CoA. Decanoyl-CoA + NADP+ <=> trans-Dec-2-enoyl-CoA + NADPH + H+ (R04753, EC 1.3.1.38). Catalysed by mitochondrial enoyl-[acyl-carrier protein] reductase / trans-2-enoyl-CoA reductase: MECR.
17) Decanoyl-CoA + Acetyl-CoA <=> 3-Oxododecanoyl-CoA. Reaction R04742 (ACAA2, HADHB, ACAA1), as in step 12 of module M00087.
18) 3-Oxododecanoyl-CoA <=> (S)-3-Hydroxydodecanoyl-CoA. Reaction R04741 (HADH, EHHADH, HADHA), as in step 11 of module M00087.
19) (S)-3-Hydroxydodecanoyl-CoA <=> 2-trans-Dodecenoyl-CoA. Reaction R04170 (ECHS1, EHHADH, HADHA), as in step 10 of module M00087.
20) 2-trans-Dodecenoyl-CoA => Lauroyl-CoA. Lauroyl-CoA + NADP+ <=> 2-trans-Dodecenoyl-CoA + NADPH + H+ (R03856, EC 1.3.1.38). Catalysed by mitochondrial enoyl-[acyl-carrier protein] reductase / trans-2-enoyl-CoA reductase: MECR.
21) Lauroyl-CoA + Acetyl-CoA <=> 3-Oxotetradecanoyl-CoA. Reaction R03858 (ACAA2, HADHB, ACAA1), as in step 8 of module M00087.
22) 3-Oxotetradecanoyl-CoA <=> (S)-3-Hydroxytetradecanoyl-CoA. Reaction R04739 (HADH, EHHADH, HADHA), as in step 7 of module M00087.
23) (S)-3-Hydroxytetradecanoyl-CoA <=> trans-Tetradec-2-enoyl-CoA. Reaction R04740 (ECHS1, EHHADH, HADHA), as in step 6 of module M00087.
24) trans-Tetradec-2-enoyl-CoA => Tetradecanoyl-CoA. Tetradecanoyl-CoA + NADP+ <=> trans-Tetradec-2-enoyl-CoA + NADPH + H+ (R03989, EC 1.3.1.38). Catalysed by mitochondrial enoyl-[acyl-carrier protein] reductase / trans-2-enoyl-CoA reductase: MECR.
25) Tetradecanoyl-CoA + Acetyl-CoA <=> 3-Oxopalmitoyl-CoA. Reaction R03991 (ACAA2, HADHB, ACAA1), as in step 4 of module M00087.
26) 3-Oxopalmitoyl-CoA <=> (S)-3-Hydroxyhexadecanoyl-CoA. Reaction R04737 (HADH, EHHADH, HADHA), as in step 3 of module M00087.
27) (S)-3-Hydroxyhexadecanoyl-CoA <=> trans-Hexadec-2-enoyl-CoA. Reaction R04738 (ECHS1, EHHADH, HADHA), as in step 2 of module M00087.
28) trans-Hexadec-2-enoyl-CoA => Palmitoyl-CoA. Palmitoyl-CoA + NADP+ <=> trans-Hexadec-2-enoyl-CoA + NADPH + H+ (R01278, EC 1.3.1.38). Catalysed by mitochondrial enoyl-[acyl-carrier protein] reductase / trans-2-enoyl-CoA reductase: MECR.

beta-Oxidation, peroxisome, VLCFA (module M00861, complete in this genome)
1) (6Z,9Z,12Z,15Z,18Z,21Z)-Tetracosahexaenoyl-CoA => (2E,6Z,9Z,12Z,15Z,18Z,21Z)-Tetracosaheptaenoyl-CoA. (6Z,9Z,12Z,15Z,18Z,21Z)-Tetracosahexaenoyl-CoA + Oxygen <=> (2E,6Z,9Z,12Z,15Z,18Z,21Z)-Tetracosaheptaenoyl-CoA + Hydrogen peroxide (R07934, EC 1.3.3.6). Catalysed by acyl-CoA oxidase: ACOX3, ACOX1.
2) (2E,6Z,9Z,12Z,15Z,18Z,21Z)-Tetracosaheptaenoyl-CoA => (3R,6Z,9Z,12Z,15Z,18Z,21Z)-3-Hydroxytetracosahexaenoyl-CoA. (3R,6Z,9Z,12Z,15Z,18Z,21Z)-3-Hydroxytetracosahexaenoyl-CoA <=> (2E,6Z,9Z,12Z,15Z,18Z,21Z)-Tetracosaheptaenoyl-CoA + H2O (R07935, EC 4.2.1.119). Catalysed by (3R)-3-hydroxyacyl-CoA dehydrogenase / 3a,7a,12a-trihydroxy-5b-cholest-24-enoyl-CoA hydratase / enoyl-CoA hydratase 2: HSD17B4 (110590913).
3) (3R,6Z,9Z,12Z,15Z,18Z,21Z)-3-Hydroxytetracosahexaenoyl-CoA => (6Z,9Z,12Z,15Z,18Z,21Z)-3-Oxotetracosahexaenoyl-CoA. (3R,6Z,9Z,12Z,15Z,18Z,21Z)-3-Hydroxytetracosahexaenoyl-CoA + NAD+ <=> (6Z,9Z,12Z,15Z,18Z,21Z)-3-Oxotetracosahexaenoyl-CoA + NADH + H+ (R07936, EC 1.1.1.-). Catalysed by (3R)-3-hydroxyacyl-CoA dehydrogenase / 3a,7a,12a-trihydroxy-5b-cholest-24-enoyl-CoA hydratase / enoyl-CoA hydratase 2: HSD17B4.
4) (6Z,9Z,12Z,15Z,18Z,21Z)-3-Oxotetracosahexaenoyl-CoA => (4Z,7Z,10Z,13Z,16Z,19Z)-Docosahexaenoyl-CoA. (4Z,7Z,10Z,13Z,16Z,19Z)-Docosahexaenoyl-CoA + Acetyl-CoA <=> CoA + (6Z,9Z,12Z,15Z,18Z,21Z)-3-Oxotetracosahexaenoyl-CoA (R07937, EC 2.3.1.16, 2.3.1.176). Catalysed by acetyl-CoA acyltransferase 1: ACAA1; sterol carrier protein 2: SCP2 (110575296).
5) New starting compound: (6Z,9Z,12Z,15Z,18Z)-Tetracosapentaenoyl-CoA => (2E,6Z,9Z,12Z,15Z,18Z)-Tetracosahexaenoyl-CoA. (6Z,9Z,12Z,15Z,18Z)-Tetracosapentaenoyl-CoA + Oxygen <=> (2E,6Z,9Z,12Z,15Z,18Z)-Tetracosahexaenoyl-CoA + Hydrogen peroxide (R07950, EC 1.3.3.6). Catalysed by acyl-CoA oxidase: ACOX3, ACOX1.
6) (2E,6Z,9Z,12Z,15Z,18Z)-Tetracosahexaenoyl-CoA => (3R,6Z,9Z,12Z,15Z,18Z)-3-Hydroxytetracosapentaenoyl-CoA. (3R,6Z,9Z,12Z,15Z,18Z)-3-Hydroxytetracosapentaenoyl-CoA <=> (2E,6Z,9Z,12Z,15Z,18Z)-Tetracosahexaenoyl-CoA + H2O (R07951, EC 4.2.1.119). Catalysed by (3R)-3-hydroxyacyl-CoA dehydrogenase / 3a,7a,12a-trihydroxy-5b-cholest-24-enoyl-CoA hydratase / enoyl-CoA hydratase 2: HSD17B4.
7) (3R,6Z,9Z,12Z,15Z,18Z)-3-Hydroxytetracosapentaenoyl-CoA => (6Z,9Z,12Z,15Z,18Z)-3-Oxotetracosapentaenoyl-CoA. (3R,6Z,9Z,12Z,15Z,18Z)-3-Hydroxytetracosapentaenoyl-CoA + NAD+ <=> (6Z,9Z,12Z,15Z,18Z)-3-Oxotetracosapentaenoyl-CoA + NADH + H+ (R07952, EC 1.1.1.-). Catalysed by (3R)-3-hydroxyacyl-CoA dehydrogenase / 3a,7a,12a-trihydroxy-5b-cholest-24-enoyl-CoA hydratase / enoyl-CoA hydratase 2: HSD17B4.
8) (6Z,9Z,12Z,15Z,18Z)-3-Oxotetracosapentaenoyl-CoA => (4Z,7Z,10Z,13Z,16Z)-Docosapentaenoyl-CoA. (4Z,7Z,10Z,13Z,16Z)-Docosapentaenoyl-CoA + Acetyl-CoA <=> CoA + (6Z,9Z,12Z,15Z,18Z)-3-Oxotetracosapentaenoyl-CoA (R07953, EC 2.3.1.16, 2.3.1.176). Catalysed by acetyl-CoA acyltransferase 1: ACAA1; sterol carrier protein 2: SCP2.

Fatty acid biosynthesis, initiation (module M00082, complete in this genome)
1) Acetyl-CoA => Malonyl-CoA. ATP + Acetyl-CoA + HCO3- <=> ADP + Orthophosphate + Malonyl-CoA (R00742, EC 6.4.1.2). Catalysed by acetyl-CoA carboxylase / biotin carboxylase 1: ACACA (110593290).
2) Malonyl-CoA => Malonyl-[acyl-carrier protein]. Malonyl-CoA + Acyl-carrier protein <=> CoA + Malonyl-[acyl-carrier protein] (R01626, EC 2.3.1.39, 2.3.1.85). Catalysed by [acyl-carrier-protein] S-malonyltransferase: MCAT (110578269); fatty acid synthase, animal type: FASN.
3) From the substrate of step 1: Acetyl-CoA => Acetyl-[acyl-carrier protein]. Acetyl-CoA + Acyl-carrier protein <=> CoA + Acetyl-[acyl-carrier protein] (R01624, EC 2.3.1.85). Catalysed by fatty acid synthase, animal type: FASN.
4) Acetyl-[acyl-carrier protein] + Malonyl-[acyl-carrier protein] => Acetoacetyl-[acp]. Reaction R04355 (FASN, OXSM), as in step 1 of module M00083.

Further reactions
* Hexadecanoic acid => Palmitoyl-CoA. ATP + Hexadecanoic acid + CoA <=> AMP + Palmitoyl-CoA + Diphosphate (R01280, EC 6.2.1.3). Catalysed by long-chain-fatty-acid---CoA ligase: ACSL4 (110570546), ACSL1 (110584237), ACSL5 (110589571), ACSL6 (110591300), ACSL3 (110591788); long-chain-fatty-acid---CoA ligase: ACSBG1 (110578147), 110593908, 110594059.
* Hexadecanoyl-[acp] => Hexadecanoic acid. Hexadecanoyl-[acp] + H2O <=> Acyl-carrier protein + Hexadecanoic acid (R01706, EC 2.3.1.85). Catalysed by fatty acid synthase, animal type: FASN.
* Hexadecanoyl-[acp] => 3-Oxostearoyl-[acp]. Hexadecanoyl-[acp] + Malonyl-[acyl-carrier protein] <=> 3-Oxostearoyl-[acp] + Acyl-carrier protein + CO2 (R07762, EC 2.3.1.179, 2.3.1.199). Catalysed by 3-oxoacyl-[acyl-carrier-protein] synthase II: OXSM; elongation of very long chain fatty acids protein 6: ELOVL6 (110575539).
* Palmitoyl-CoA => Hexadecanoic acid. Palmitoyl-CoA + H2O <=> CoA + Hexadecanoic acid (R01274, EC 3.1.2.22). Catalysed by palmitoyl-protein thioesterase: PPT1 (110574935), PPT2 (110586829).
* Palmitoyl-CoA => 3-Oxostearoyl-CoA. Malonyl-CoA + Palmitoyl-CoA <=> 3-Oxostearoyl-CoA + CoA + CO2 (R07758, EC 2.3.1.199). Catalysed by elongation of very long chain fatty acids protein 6: ELOVL6.
* 3-Oxostearoyl-CoA => 3-Hydroxyoctadecanoyl-CoA. 3-Oxostearoyl-CoA + NADPH + H+ <=> 3-Hydroxyoctadecanoyl-CoA + NADP+ (R07759, EC 1.1.1.330). Catalysed by 17beta-estradiol 17-dehydrogenase / very-long-chain 3-oxoacyl-CoA reductase: HSD17B12 (110576282).
* 3-Hydroxyoctadecanoyl-CoA => (2E)-Octadecenoyl-CoA. 3-Hydroxyoctadecanoyl-CoA <=> (2E)-Octadecenoyl-CoA + H2O (R07760, EC 4.2.1.134). Catalysed by very-long-chain (3R)-3-hydroxyacyl-CoA dehydratase: HACD2 (110582465), HACD3 (110583797), HACD1 (110586517), HACD4 (110587127).
* (2E)-Octadecenoyl-CoA => Stearoyl-CoA. (2E)-Octadecenoyl-CoA + NADPH + H+ <=> Stearoyl-CoA + NADP+ (R07761, EC 1.3.1.93). Catalysed by very-long-chain enoyl-CoA reductase: TECR (110594136).
* Links Stearoyl-CoA and Oleoyl-CoA. Stearoyl-CoA + 2 Ferrocytochrome b5 + Oxygen + 2 H+ <=> Oleoyl-CoA + 2 Ferricytochrome b5 + 2 H2O (R02222, EC 1.14.19.1). Catalysed by stearoyl-CoA desaturase (Delta-9 desaturase): SCD (110589245), SCD5 (110591467).
* Linoleoyl-CoA => gamma-Linolenoyl-CoA. Linoleoyl-CoA + 2 Ferrocytochrome b5 + Oxygen + 2 H+ <=> gamma-Linolenoyl-CoA + 2 Ferricytochrome b5 + 2 H2O (R03814, EC 1.14.19.3). Catalysed by acyl-CoA 6-desaturase (Delta-6 desaturase): FADS2 (110576322).
* (9Z,12Z,15Z)-Octadecatrienoyl-CoA => (6Z,9Z,12Z,15Z)-Octadecatetraenoyl-CoA. (9Z,12Z,15Z)-Octadecatrienoyl-CoA + 2 Ferrocytochrome b5 + Oxygen + 2 H+ <=> (6Z,9Z,12Z,15Z)-Octadecatetraenoyl-CoA + 2 Ferricytochrome b5 + 2 H2O (R07933, EC 1.14.19.3). Catalysed by acyl-CoA 6-desaturase (Delta-6 desaturase): FADS2.
* Oleoyl-CoA => (6Z,9Z)-Octadecadienoyl-CoA. Oleoyl-CoA + 2 Ferrocytochrome b5 + Oxygen + 2 H+ <=> (6Z,9Z)-Octadecadienoyl-CoA + 2 Ferricytochrome b5 + 2 H2O (R12167, EC 1.14.19.3). Catalysed by acyl-CoA 6-desaturase (Delta-6 desaturase): FADS2.
* L-Palmitoylcarnitine => Palmitoyl-CoA. Palmitoyl-CoA + L-Carnitine <=> CoA + L-Palmitoylcarnitine (R01923, EC 2.3.1.21). Catalysed by carnitine O-palmitoyltransferase 1, liver isoform: CPT1A (110576386); carnitine O-palmitoyltransferase 2: CPT2 (110575297); carnitine O-palmitoyltransferase 1, muscle isoform: CPT1B (110578311); carnitine O-palmitoyltransferase 1, brain isoform: CPT1C (110572887).
* (9Z,12Z,15Z,18Z,21Z)-Tetracosapentaenoyl-CoA => (6Z,9Z,12Z,15Z,18Z,21Z)-Tetracosahexaenoyl-CoA. (9Z,12Z,15Z,18Z,21Z)-Tetracosapentaenoyl-CoA + 2 Ferrocytochrome b5 + Oxygen + 2 H+ <=> (6Z,9Z,12Z,15Z,18Z,21Z)-Tetracosahexaenoyl-CoA + 2 Ferricytochrome b5 + 2 H2O (R11110, EC 1.14.19.3). Catalysed by acyl-CoA 6-desaturase (Delta-6 desaturase): FADS2.
* (9Z,12Z,15Z,18Z)-Tetracosatetraenoyl-CoA => (6Z,9Z,12Z,15Z,18Z)-Tetracosapentaenoyl-CoA. (9Z,12Z,15Z,18Z)-Tetracosatetraenoyl-CoA + 2 Ferrocytochrome b5 + Oxygen + 2 H+ <=> (6Z,9Z,12Z,15Z,18Z)-Tetracosapentaenoyl-CoA + 2 Ferricytochrome b5 + 2 H2O (R11111, EC 1.14.19.3). Catalysed by acyl-CoA 6-desaturase (Delta-6 desaturase): FADS2.
* Icosenoyl-CoA => (8Z,11Z)-Icosadienoyl-CoA. Icosenoyl-CoA + 2 Ferrocytochrome b5 + Oxygen + 2 H+ <=> (8Z,11Z)-Icosadienoyl-CoA + 2 Ferricytochrome b5 + 2 H2O (R12168, EC 1.14.19.3). Catalysed by acyl-CoA 6-desaturase (Delta-6 desaturase): FADS2.
* (8Z,11Z)-Icosadienoyl-CoA => (5Z,8Z,11Z)-Icosatrienoyl-CoA. (8Z,11Z)-Icosadienoyl-CoA + 2 Ferrocytochrome b5 + Oxygen + 2 H+ <=> (5Z,8Z,11Z)-Icosatrienoyl-CoA + 2 Ferricytochrome b5 + 2 H2O (R12169, EC 1.14.19.44). Catalysed by acyl-CoA (8-3)-desaturase (Delta-5 desaturase): FADS1 (110576324).
* (11Z,14Z,17Z)-Icosatrienoyl-CoA => (8Z,11Z,14Z,17Z)-Icosatetraenoyl-CoA. (11Z,14Z,17Z)-Icosatrienoyl-CoA + 2 Ferrocytochrome b5 + Oxygen + 2 H+ <=> (8Z,11Z,14Z,17Z)-Icosatetraenoyl-CoA + 2 Ferricytochrome b5 + 2 H2O (R12170, EC 1.14.19.3). Catalysed by acyl-CoA 6-desaturase (Delta-6 desaturase): FADS2.
* (8Z,11Z,14Z,17Z)-Icosatetraenoyl-CoA => (5Z,8Z,11Z,14Z,17Z)-Icosapentaenoyl-CoA. (8Z,11Z,14Z,17Z)-Icosatetraenoyl-CoA + 2 Ferrocytochrome b5 + Oxygen + 2 H+ <=> (5Z,8Z,11Z,14Z,17Z)-Icosapentaenoyl-CoA + 2 Ferricytochrome b5 + 2 H2O (R11060, EC 1.14.19.44). Catalysed by acyl-CoA (8-3)-desaturase (Delta-5 desaturase): FADS1.
* (11Z,14Z)-Icosadienoyl-CoA => 8,11,14-Eicosatrienoyl-CoA. (11Z,14Z)-Icosadienoyl-CoA + 2 Ferrocytochrome b5 + Oxygen + 2 H+ <=> 8,11,14-Eicosatrienoyl-CoA + 2 Ferricytochrome b5 + 2 H2O (R12171, EC 1.14.19.3). Catalysed by acyl-CoA 6-desaturase (Delta-6 desaturase): FADS2.
* 8,11,14-Eicosatrienoyl-CoA => Arachidonyl-CoA. 8,11,14-Eicosatrienoyl-CoA + 2 Ferrocytochrome b5 + Oxygen + 2 H+ <=> Arachidonyl-CoA + 2 Ferricytochrome b5 + 2 H2O (R11059, EC 1.14.19.44). Catalysed by acyl-CoA (8-3)-desaturase (Delta-5 desaturase): FADS1.
* Malonate => Malonyl-CoA. ATP + Malonate + CoA <=> AMP + Diphosphate + Malonyl-CoA (R12300, EC 6.2.1.76, 6.2.1.-). Catalysed by malonyl-CoA/methylmalonyl-CoA synthetase: ACSF3 (110594186).

Other genes on the map
* ELOVL2 (110586935): elongation of very long chain fatty acids protein 2 [K10205; EC 2.3.1.199]
* ELOVL5 (110582013): elongation of very long chain fatty acids protein 5 [K10244; EC 2.3.1.199]
* ELOVL1 (110574971): elongation of very long chain fatty acids protein 1 [K10247; EC 2.3.1.199]
* ELOVL3 (110589606): elongation of very long chain fatty acids protein 3 [K10248; EC 2.3.1.199]
* ELOVL4 (110583037): elongation of very long chain fatty acids protein 4 [K10249; EC 2.3.1.199]
* ELOVL7 (110590981): elongation of very long chain fatty acids protein 7 isoform X1 [K10250; EC 2.3.1.199]
* HSD17B8 (110575572): (3R)-3-hydroxyacyl-CoA dehydrogenase [K13370; EC 1.1.1.62, 1.1.1.239]

Modules complete in this genome
* beta-Oxidation, acyl-CoA synthesis (M00086)
* Fatty acid elongation in endoplasmic reticulum (M00415)
* Fatty acid biosynthesis, initiation (M00082)
* Fatty acid biosynthesis, elongation (M00083)
* Fatty acid elongation in mitochondria (M00085)
* beta-Oxidation (M00087)
* beta-Oxidation, peroxisome, VLCFA (M00861)
* Fatty acid biosynthesis in mitochondria, animals (M00873)
